# Phosphatidylserine synthase 1 (gene PTDSS1, UniProt P48651, HMDBP02190, locus 8q22); also called PSS-1, PtdSer synthase 1, Serine-exchange enzyme I (part 3 of 14)

Organism: Homo sapiens

## Pathways
Phosphatidylethanolamine Biosynthesis PE(20:4(8Z,11Z,14Z,17Z)/22:2(13Z,16Z)) (SMP15599); Phosphatidylethanolamine Biosynthesis PE(20:4(8Z,11Z,14Z,17Z)/22:4(7Z,10Z,13Z,16Z)) (SMP15600); Phosphatidylethanolamine Biosynthesis PE(20:4(8Z,11Z,14Z,17Z)/22:5(4Z,7Z,10Z,13Z,16Z)) (SMP15601); Phosphatidylethanolamine Biosynthesis PE(20:4(8Z,11Z,14Z,17Z)/22:5(7Z,10Z,13Z,16Z,19Z)) (SMP15602); Phosphatidylethanolamine Biosynthesis PE(20:4(8Z,11Z,14Z,17Z)/22:6(4Z,7Z,10Z,13Z,16Z,19Z)) (SMP15603); Phosphatidylethanolamine Biosynthesis PE(20:4(8Z,11Z,14Z,17Z)/24:0) (SMP15604); Phosphatidylethanolamine Biosynthesis PE(20:4(8Z,11Z,14Z,17Z)/24:1(15Z)) (SMP15605); Phosphatidylethanolamine Biosynthesis PE(20:5(5Z,8Z,11Z,14Z,17Z)/14:0) (SMP15606); Phosphatidylethanolamine Biosynthesis PE(20:5(5Z,8Z,11Z,14Z,17Z)/14:1(9Z)) (SMP15607); Phosphatidylethanolamine Biosynthesis PE(20:5(5Z,8Z,11Z,14Z,17Z)/15:0) (SMP15608); Phosphatidylethanolamine Biosynthesis PE(20:5(5Z,8Z,11Z,14Z,17Z)/16:0) (SMP15609); Phosphatidylethanolamine Biosynthesis PE(20:5(5Z,8Z,11Z,14Z,17Z)/16:1(9Z)) (SMP15610); Phosphatidylethanolamine Biosynthesis PE(20:5(5Z,8Z,11Z,14Z,17Z)/18:0) (SMP15611); Phosphatidylethanolamine Biosynthesis PE(20:5(5Z,8Z,11Z,14Z,17Z)/18:1(11Z)) (SMP15612); Phosphatidylethanolamine Biosynthesis PE(20:5(5Z,8Z,11Z,14Z,17Z)/18:1(9Z)) (SMP15613); Phosphatidylethanolamine Biosynthesis PE(20:5(5Z,8Z,11Z,14Z,17Z)/18:2(9Z,12Z)) (SMP15614); Phosphatidylethanolamine Biosynthesis PE(20:5(5Z,8Z,11Z,14Z,17Z)/18:3(6Z,9Z,12Z)) (SMP15615); Phosphatidylethanolamine Biosynthesis PE(20:5(5Z,8Z,11Z,14Z,17Z)/18:3(9Z,12Z,15Z)) (SMP15616); Phosphatidylethanolamine Biosynthesis PE(20:5(5Z,8Z,11Z,14Z,17Z)/18:4(6Z,9Z,12Z,15Z)) (SMP15617); Phosphatidylethanolamine Biosynthesis PE(20:5(5Z,8Z,11Z,14Z,17Z)/20:0) (SMP15618); Phosphatidylethanolamine Biosynthesis PE(20:5(5Z,8Z,11Z,14Z,17Z)/20:1(11Z)) (SMP15619); Phosphatidylethanolamine Biosynthesis PE(20:5(5Z,8Z,11Z,14Z,17Z)/20:2(11Z,14Z)) (SMP15620); Phosphatidylethanolamine Biosynthesis PE(20:5(5Z,8Z,11Z,14Z,17Z)/20:3(5Z,8Z,11Z)) (SMP15621); Phosphatidylethanolamine Biosynthesis PE(20:5(5Z,8Z,11Z,14Z,17Z)/20:3(8Z,11Z,14Z)) (SMP15622); Phosphatidylethanolamine Biosynthesis PE(20:5(5Z,8Z,11Z,14Z,17Z)/20:4(5Z,8Z,11Z,14Z)) (SMP15623); Phosphatidylethanolamine Biosynthesis PE(20:5(5Z,8Z,11Z,14Z,17Z)/20:4(8Z,11Z,14Z,17Z)) (SMP15624); Phosphatidylethanolamine Biosynthesis PE(20:5(5Z,8Z,11Z,14Z,17Z)/20:5(5Z,8Z,11Z,14Z,17Z)) (SMP15625); Phosphatidylethanolamine Biosynthesis PE(20:5(5Z,8Z,11Z,14Z,17Z)/22:0) (SMP15626); Phosphatidylethanolamine Biosynthesis PE(20:5(5Z,8Z,11Z,14Z,17Z)/22:1(13Z)) (SMP15627); Phosphatidylethanolamine Biosynthesis PE(20:5(5Z,8Z,11Z,14Z,17Z)/22:2(13Z,16Z)) (SMP15628); Phosphatidylethanolamine Biosynthesis PE(20:5(5Z,8Z,11Z,14Z,17Z)/22:4(7Z,10Z,13Z,16Z)) (SMP15629); Phosphatidylethanolamine Biosynthesis PE(20:5(5Z,8Z,11Z,14Z,17Z)/22:5(4Z,7Z,10Z,13Z,16Z)) (SMP15630); Phosphatidylethanolamine Biosynthesis PE(20:5(5Z,8Z,11Z,14Z,17Z)/22:5(7Z,10Z,13Z,16Z,19Z)) (SMP15631); Phosphatidylethanolamine Biosynthesis PE(20:5(5Z,8Z,11Z,14Z,17Z)/22:6(4Z,7Z,10Z,13Z,16Z,19Z)) (SMP15632); Phosphatidylethanolamine Biosynthesis PE(20:5(5Z,8Z,11Z,14Z,17Z)/24:0) (SMP15633); Phosphatidylethanolamine Biosynthesis PE(20:5(5Z,8Z,11Z,14Z,17Z)/24:1(15Z)) (SMP15634); Phosphatidylethanolamine Biosynthesis PE(22:0/14:0) (SMP15635); Phosphatidylethanolamine Biosynthesis PE(22:0/14:1(9Z)) (SMP15636); Phosphatidylethanolamine Biosynthesis PE(22:0/15:0) (SMP15637); Phosphatidylethanolamine Biosynthesis PE(22:0/16:0) (SMP15638); Phosphatidylethanolamine Biosynthesis PE(22:0/16:1(9Z)) (SMP15639); Phosphatidylethanolamine Biosynthesis PE(22:0/18:0) (SMP15640); Phosphatidylethanolamine Biosynthesis PE(22:0/18:1(11Z)) (SMP15641); Phosphatidylethanolamine Biosynthesis PE(22:0/18:1(9Z)) (SMP15642); Phosphatidylethanolamine Biosynthesis PE(22:0/18:2(9Z,12Z)) (SMP15643); Phosphatidylethanolamine Biosynthesis PE(22:0/18:3(6Z,9Z,12Z)) (SMP15644); Phosphatidylethanolamine Biosynthesis PE(22:0/18:3(9Z,12Z,15Z)) (SMP15645); Phosphatidylethanolamine Biosynthesis PE(22:0/18:4(6Z,9Z,12Z,15Z)) (SMP15646); Phosphatidylethanolamine Biosynthesis PE(22:0/20:0) (SMP15647); Phosphatidylethanolamine Biosynthesis PE(22:0/20:1(11Z)) (SMP15648); Phosphatidylethanolamine Biosynthesis PE(22:0/20:2(11Z,14Z)) (SMP15649); Phosphatidylethanolamine Biosynthesis PE(22:0/20:3(5Z,8Z,11Z)) (SMP15650); Phosphatidylethanolamine Biosynthesis PE(22:0/20:3(8Z,11Z,14Z)) (SMP15651); Phosphatidylethanolamine Biosynthesis PE(22:0/20:4(5Z,8Z,11Z,14Z)) (SMP15652); Phosphatidylethanolamine Biosynthesis PE(22:0/20:4(8Z,11Z,14Z,17Z)) (SMP15653); Phosphatidylethanolamine Biosynthesis PE(22:0/20:5(5Z,8Z,11Z,14Z,17Z)) (SMP15654); Phosphatidylethanolamine Biosynthesis PE(22:0/22:0) (SMP15655); Phosphatidylethanolamine Biosynthesis PE(22:0/22:1(13Z)) (SMP15656); Phosphatidylethanolamine Biosynthesis PE(22:0/22:2(13Z,16Z)) (SMP15657); Phosphatidylethanolamine Biosynthesis PE(22:0/22:4(7Z,10Z,13Z,16Z)) (SMP15658); Phosphatidylethanolamine Biosynthesis PE(22:0/22:5(4Z,7Z,10Z,13Z,16Z)) (SMP15659); Phosphatidylethanolamine Biosynthesis PE(22:0/22:5(7Z,10Z,13Z,16Z,19Z)) (SMP15660); Phosphatidylethanolamine Biosynthesis PE(22:0/22:6(4Z,7Z,10Z,13Z,16Z,19Z)) (SMP15661); Phosphatidylethanolamine Biosynthesis PE(22:0/24:0) (SMP15662); Phosphatidylethanolamine Biosynthesis PE(22:0/24:1(15Z)) (SMP15663); Phosphatidylethanolamine Biosynthesis PE(22:1(13Z)/14:0) (SMP15664); Phosphatidylethanolamine Biosynthesis PE(22:1(13Z)/14:1(9Z)) (SMP15665); Phosphatidylethanolamine Biosynthesis PE(22:1(13Z)/15:0) (SMP15666); Phosphatidylethanolamine Biosynthesis PE(22:1(13Z)/16:0) (SMP15667); Phosphatidylethanolamine Biosynthesis PE(22:1(13Z)/16:1(9Z)) (SMP15668); Phosphatidylethanolamine Biosynthesis PE(22:1(13Z)/18:0) (SMP15669); Phosphatidylethanolamine Biosynthesis PE(22:1(13Z)/18:1(11Z)) (SMP15670); Phosphatidylethanolamine Biosynthesis PE(22:1(13Z)/18:1(9Z)) (SMP15671); Phosphatidylethanolamine Biosynthesis PE(22:1(13Z)/18:2(9Z,12Z)) (SMP15672); Phosphatidylethanolamine Biosynthesis PE(22:1(13Z)/18:3(6Z,9Z,12Z)) (SMP15673); Phosphatidylethanolamine Biosynthesis PE(22:1(13Z)/18:3(9Z,12Z,15Z)) (SMP15674); Phosphatidylethanolamine Biosynthesis PE(22:1(13Z)/18:4(6Z,9Z,12Z,15Z)) (SMP15675); Phosphatidylethanolamine Biosynthesis PE(22:1(13Z)/20:0) (SMP15676); Phosphatidylethanolamine Biosynthesis PE(22:1(13Z)/20:1(11Z)) (SMP15677); Phosphatidylethanolamine Biosynthesis PE(22:1(13Z)/20:2(11Z,14Z)) (SMP15678); Phosphatidylethanolamine Biosynthesis PE(22:1(13Z)/20:3(5Z,8Z,11Z)) (SMP15679); Phosphatidylethanolamine Biosynthesis PE(22:1(13Z)/20:3(8Z,11Z,14Z)) (SMP15680); Phosphatidylethanolamine Biosynthesis PE(22:1(13Z)/20:4(5Z,8Z,11Z,14Z)) (SMP15681); Phosphatidylethanolamine Biosynthesis PE(22:1(13Z)/20:4(8Z,11Z,14Z,17Z)) (SMP15682); Phosphatidylethanolamine Biosynthesis PE(22:1(13Z)/20:5(5Z,8Z,11Z,14Z,17Z)) (SMP15683); Phosphatidylethanolamine Biosynthesis PE(22:1(13Z)/22:0) (SMP15684); Phosphatidylethanolamine Biosynthesis PE(22:1(13Z)/22:1(13Z)) (SMP15685); Phosphatidylethanolamine Biosynthesis PE(22:1(13Z)/22:2(13Z,16Z)) (SMP15686); Phosphatidylethanolamine Biosynthesis PE(22:1(13Z)/22:4(7Z,10Z,13Z,16Z)) (SMP15687); Phosphatidylethanolamine Biosynthesis PE(22:1(13Z)/22:5(4Z,7Z,10Z,13Z,16Z)) (SMP15688); Phosphatidylethanolamine Biosynthesis PE(22:1(13Z)/22:5(7Z,10Z,13Z,16Z,19Z)) (SMP15689); Phosphatidylethanolamine Biosynthesis PE(22:1(13Z)/22:6(4Z,7Z,10Z,13Z,16Z,19Z)) (SMP15690); Phosphatidylethanolamine Biosynthesis PE(22:1(13Z)/24:0) (SMP15691); Phosphatidylethanolamine Biosynthesis PE(22:1(13Z)/24:1(15Z)) (SMP15692); Phosphatidylethanolamine Biosynthesis PE(22:2(13Z,16Z)/14:0) (SMP15693); Phosphatidylethanolamine Biosynthesis PE(22:2(13Z,16Z)/14:1(9Z)) (SMP15694); Phosphatidylethanolamine Biosynthesis PE(22:2(13Z,16Z)/15:0) (SMP15695); Phosphatidylethanolamine Biosynthesis PE(22:2(13Z,16Z)/16:0) (SMP15696); Phosphatidylethanolamine Biosynthesis PE(22:2(13Z,16Z)/16:1(9Z)) (SMP15697); Phosphatidylethanolamine Biosynthesis PE(22:2(13Z,16Z)/18:0) (SMP15698); Phosphatidylethanolamine Biosynthesis PE(22:2(13Z,16Z)/18:1(11Z)) (SMP15699); Phosphatidylethanolamine Biosynthesis PE(22:2(13Z,16Z)/18:1(9Z)) (SMP15700); Phosphatidylethanolamine Biosynthesis PE(22:2(13Z,16Z)/18:2(9Z,12Z)) (SMP15701); Phosphatidylethanolamine Biosynthesis PE(22:2(13Z,16Z)/18:3(6Z,9Z,12Z)) (SMP15702); Phosphatidylethanolamine Biosynthesis PE(22:2(13Z,16Z)/18:3(9Z,12Z,15Z)) (SMP15703); Phosphatidylethanolamine Biosynthesis PE(22:2(13Z,16Z)/18:4(6Z,9Z,12Z,15Z)) (SMP15704); Phosphatidylethanolamine Biosynthesis PE(22:2(13Z,16Z)/20:0) (SMP15705); Phosphatidylethanolamine Biosynthesis PE(22:2(13Z,16Z)/20:1(11Z)) (SMP15706); Phosphatidylethanolamine Biosynthesis PE(22:2(13Z,16Z)/20:2(11Z,14Z)) (SMP15707); Phosphatidylethanolamine Biosynthesis PE(22:2(13Z,16Z)/20:3(5Z,8Z,11Z)) (SMP15708); Phosphatidylethanolamine Biosynthesis PE(22:2(13Z,16Z)/20:3(8Z,11Z,14Z)) (SMP15709); Phosphatidylethanolamine Biosynthesis PE(22:2(13Z,16Z)/20:4(5Z,8Z,11Z,14Z)) (SMP15710); Phosphatidylethanolamine Biosynthesis PE(22:2(13Z,16Z)/20:4(8Z,11Z,14Z,17Z)) (SMP15711); Phosphatidylethanolamine Biosynthesis PE(22:2(13Z,16Z)/20:5(5Z,8Z,11Z,14Z,17Z)) (SMP15712); Phosphatidylethanolamine Biosynthesis PE(22:2(13Z,16Z)/22:0) (SMP15713); Phosphatidylethanolamine Biosynthesis PE(22:2(13Z,16Z)/22:1(13Z)) (SMP15714); Phosphatidylethanolamine Biosynthesis PE(22:2(13Z,16Z)/22:2(13Z,16Z)) (SMP15715); Phosphatidylethanolamine Biosynthesis PE(22:2(13Z,16Z)/22:4(7Z,10Z,13Z,16Z)) (SMP15716); Phosphatidylethanolamine Biosynthesis PE(22:2(13Z,16Z)/22:5(4Z,7Z,10Z,13Z,16Z)) (SMP15717); Phosphatidylethanolamine Biosynthesis PE(22:2(13Z,16Z)/22:5(7Z,10Z,13Z,16Z,19Z)) (SMP15718); Phosphatidylethanolamine Biosynthesis PE(22:2(13Z,16Z)/22:6(4Z,7Z,10Z,13Z,16Z,19Z)) (SMP15719); Phosphatidylethanolamine Biosynthesis PE(22:2(13Z,16Z)/24:0) (SMP15720); Phosphatidylethanolamine Biosynthesis PE(22:2(13Z,16Z)/24:1(15Z)) (SMP15721); Phosphatidylethanolamine Biosynthesis PE(22:4(7Z,10Z,13Z,16Z)/14:0) (SMP15722); Phosphatidylethanolamine Biosynthesis PE(22:4(7Z,10Z,13Z,16Z)/14:1(9Z)) (SMP15723); Phosphatidylethanolamine Biosynthesis PE(22:4(7Z,10Z,13Z,16Z)/15:0) (SMP15724); Phosphatidylethanolamine Biosynthesis PE(22:4(7Z,10Z,13Z,16Z)/16:0) (SMP15725); Phosphatidylethanolamine Biosynthesis PE(22:4(7Z,10Z,13Z,16Z)/16:1(9Z)) (SMP15726); Phosphatidylethanolamine Biosynthesis PE(22:4(7Z,10Z,13Z,16Z)/18:0) (SMP15727); Phosphatidylethanolamine Biosynthesis PE(22:4(7Z,10Z,13Z,16Z)/18:1(11Z)) (SMP15728); Phosphatidylethanolamine Biosynthesis PE(22:4(7Z,10Z,13Z,16Z)/18:1(9Z)) (SMP15729); Phosphatidylethanolamine Biosynthesis PE(22:4(7Z,10Z,13Z,16Z)/18:2(9Z,12Z)) (SMP15730); Phosphatidylethanolamine Biosynthesis PE(22:4(7Z,10Z,13Z,16Z)/18:3(6Z,9Z,12Z)) (SMP15731); Phosphatidylethanolamine Biosynthesis PE(22:4(7Z,10Z,13Z,16Z)/18:3(9Z,12Z,15Z)) (SMP15732); Phosphatidylethanolamine Biosynthesis PE(22:4(7Z,10Z,13Z,16Z)/18:4(6Z,9Z,12Z,15Z)) (SMP15733); Phosphatidylethanolamine Biosynthesis PE(22:4(7Z,10Z,13Z,16Z)/20:0) (SMP15734); Phosphatidylethanolamine Biosynthesis PE(22:4(7Z,10Z,13Z,16Z)/20:1(11Z)) (SMP15735); Phosphatidylethanolamine Biosynthesis PE(22:4(7Z,10Z,13Z,16Z)/20:2(11Z,14Z)) (SMP15736); Phosphatidylethanolamine Biosynthesis PE(22:4(7Z,10Z,13Z,16Z)/20:3(5Z,8Z,11Z)) (SMP15737); Phosphatidylethanolamine Biosynthesis PE(22:4(7Z,10Z,13Z,16Z)/20:3(8Z,11Z,14Z)) (SMP15738); Phosphatidylethanolamine Biosynthesis PE(22:4(7Z,10Z,13Z,16Z)/20:4(5Z,8Z,11Z,14Z)) (SMP15739); Phosphatidylethanolamine Biosynthesis PE(22:4(7Z,10Z,13Z,16Z)/20:4(8Z,11Z,14Z,17Z)) (SMP15740); Phosphatidylethanolamine Biosynthesis PE(22:4(7Z,10Z,13Z,16Z)/20:5(5Z,8Z,11Z,14Z,17Z)) (SMP15741); Phosphatidylethanolamine Biosynthesis PE(22:4(7Z,10Z,13Z,16Z)/22:0) (SMP15742); Phosphatidylethanolamine Biosynthesis PE(22:4(7Z,10Z,13Z,16Z)/22:1(13Z)) (SMP15743); Phosphatidylethanolamine Biosynthesis PE(22:4(7Z,10Z,13Z,16Z)/22:2(13Z,16Z)) (SMP15744); Phosphatidylethanolamine Biosynthesis PE(22:4(7Z,10Z,13Z,16Z)/22:4(7Z,10Z,13Z,16Z)) (SMP15745); Phosphatidylethanolamine Biosynthesis PE(22:4(7Z,10Z,13Z,16Z)/22:5(4Z,7Z,10Z,13Z,16Z)) (SMP15746); Phosphatidylethanolamine Biosynthesis PE(22:4(7Z,10Z,13Z,16Z)/22:5(7Z,10Z,13Z,16Z,19Z)) (SMP15747); Phosphatidylethanolamine Biosynthesis PE(22:4(7Z,10Z,13Z,16Z)/22:6(4Z,7Z,10Z,13Z,16Z,19Z)) (SMP15748); Phosphatidylethanolamine Biosynthesis PE(22:4(7Z,10Z,13Z,16Z)/24:0) (SMP15749); Phosphatidylethanolamine Biosynthesis PE(22:4(7Z,10Z,13Z,16Z)/24:1(15Z)) (SMP15750); Phosphatidylethanolamine Biosynthesis PE(22:5(4Z,7Z,10Z,13Z,16Z)/14:0) (SMP15751); Phosphatidylethanolamine Biosynthesis PE(22:5(4Z,7Z,10Z,13Z,16Z)/14:1(9Z)) (SMP15752); Phosphatidylethanolamine Biosynthesis PE(22:5(4Z,7Z,10Z,13Z,16Z)/15:0) (SMP15753); Phosphatidylethanolamine Biosynthesis PE(22:5(4Z,7Z,10Z,13Z,16Z)/16:0) (SMP15754); Phosphatidylethanolamine Biosynthesis PE(22:5(4Z,7Z,10Z,13Z,16Z)/16:1(9Z)) (SMP15755); Phosphatidylethanolamine Biosynthesis PE(22:5(4Z,7Z,10Z,13Z,16Z)/18:0) (SMP15756); Phosphatidylethanolamine Biosynthesis PE(22:5(4Z,7Z,10Z,13Z,16Z)/18:1(11Z)) (SMP15757); Phosphatidylethanolamine Biosynthesis PE(22:5(4Z,7Z,10Z,13Z,16Z)/18:1(9Z)) (SMP15758); Phosphatidylethanolamine Biosynthesis PE(22:5(4Z,7Z,10Z,13Z,16Z)/18:2(9Z,12Z)) (SMP15759); Phosphatidylethanolamine Biosynthesis PE(22:5(4Z,7Z,10Z,13Z,16Z)/18:3(6Z,9Z,12Z)) (SMP15760); Phosphatidylethanolamine Biosynthesis PE(22:5(4Z,7Z,10Z,13Z,16Z)/18:3(9Z,12Z,15Z)) (SMP15761); Phosphatidylethanolamine Biosynthesis PE(22:5(4Z,7Z,10Z,13Z,16Z)/18:4(6Z,9Z,12Z,15Z)) (SMP15762); Phosphatidylethanolamine Biosynthesis PE(22:5(4Z,7Z,10Z,13Z,16Z)/20:0) (SMP15763); Phosphatidylethanolamine Biosynthesis PE(22:5(4Z,7Z,10Z,13Z,16Z)/20:1(11Z)) (SMP15764); Phosphatidylethanolamine Biosynthesis PE(22:5(4Z,7Z,10Z,13Z,16Z)/20:2(11Z,14Z)) (SMP15765); Phosphatidylethanolamine Biosynthesis PE(22:5(4Z,7Z,10Z,13Z,16Z)/20:3(5Z,8Z,11Z)) (SMP15766); Phosphatidylethanolamine Biosynthesis PE(22:5(4Z,7Z,10Z,13Z,16Z)/20:3(8Z,11Z,14Z)) (SMP15767); Phosphatidylethanolamine Biosynthesis PE(22:5(4Z,7Z,10Z,13Z,16Z)/20:4(5Z,8Z,11Z,14Z)) (SMP15768); Phosphatidylethanolamine Biosynthesis PE(22:5(4Z,7Z,10Z,13Z,16Z)/20:4(8Z,11Z,14Z,17Z)) (SMP15769); Phosphatidylethanolamine Biosynthesis PE(22:5(4Z,7Z,10Z,13Z,16Z)/20:5(5Z,8Z,11Z,14Z,17Z)) (SMP15770); Phosphatidylethanolamine Biosynthesis PE(22:5(4Z,7Z,10Z,13Z,16Z)/22:0) (SMP15771); Phosphatidylethanolamine Biosynthesis PE(22:5(4Z,7Z,10Z,13Z,16Z)/22:1(13Z)) (SMP15772); Phosphatidylethanolamine Biosynthesis PE(22:5(4Z,7Z,10Z,13Z,16Z)/22:2(13Z,16Z)) (SMP15773); Phosphatidylethanolamine Biosynthesis PE(22:5(4Z,7Z,10Z,13Z,16Z)/22:4(7Z,10Z,13Z,16Z)) (SMP15774); Phosphatidylethanolamine Biosynthesis PE(22:5(4Z,7Z,10Z,13Z,16Z)/22:5(4Z,7Z,10Z,13Z,16Z)) (SMP15775); Phosphatidylethanolamine Biosynthesis PE(22:5(4Z,7Z,10Z,13Z,16Z)/22:5(7Z,10Z,13Z,16Z,19Z)) (SMP15776); Phosphatidylethanolamine Biosynthesis PE(22:5(4Z,7Z,10Z,13Z,16Z)/22:6(4Z,7Z,10Z,13Z,16Z,19Z)) (SMP15777); Phosphatidylethanolamine Biosynthesis PE(22:5(4Z,7Z,10Z,13Z,16Z)/24:0) (SMP15778); Phosphatidylethanolamine Biosynthesis PE(22:5(4Z,7Z,10Z,13Z,16Z)/24:1(15Z)) (SMP15779); Phosphatidylethanolamine Biosynthesis PE(22:5(7Z,10Z,13Z,16Z,19Z)/14:0) (SMP15780); Phosphatidylethanolamine Biosynthesis PE(22:5(7Z,10Z,13Z,16Z,19Z)/14:1(9Z)) (SMP15781); Phosphatidylethanolamine Biosynthesis PE(22:5(7Z,10Z,13Z,16Z,19Z)/15:0) (SMP15782); Phosphatidylethanolamine Biosynthesis PE(22:5(7Z,10Z,13Z,16Z,19Z)/16:0) (SMP15783); Phosphatidylethanolamine Biosynthesis PE(22:5(7Z,10Z,13Z,16Z,19Z)/16:1(9Z)) (SMP15784); Phosphatidylethanolamine Biosynthesis PE(22:5(7Z,10Z,13Z,16Z,19Z)/18:0) (SMP15785); Phosphatidylethanolamine Biosynthesis PE(22:5(7Z,10Z,13Z,16Z,19Z)/18:1(11Z)) (SMP15786); Phosphatidylethanolamine Biosynthesis PE(22:5(7Z,10Z,13Z,16Z,19Z)/18:1(9Z)) (SMP15787); Phosphatidylethanolamine Biosynthesis PE(22:5(7Z,10Z,13Z,16Z,19Z)/18:2(9Z,12Z)) (SMP15788); Phosphatidylethanolamine Biosynthesis PE(22:5(7Z,10Z,13Z,16Z,19Z)/18:3(6Z,9Z,12Z)) (SMP15789); Phosphatidylethanolamine Biosynthesis PE(22:5(7Z,10Z,13Z,16Z,19Z)/18:3(9Z,12Z,15Z)) (SMP15790); Phosphatidylethanolamine Biosynthesis PE(22:5(7Z,10Z,13Z,16Z,19Z)/18:4(6Z,9Z,12Z,15Z)) (SMP15791); Phosphatidylethanolamine Biosynthesis PE(22:5(7Z,10Z,13Z,16Z,19Z)/20:0) (SMP15792); Phosphatidylethanolamine Biosynthesis PE(22:5(7Z,10Z,13Z,16Z,19Z)/20:1(11Z)) (SMP15793); Phosphatidylethanolamine Biosynthesis PE(22:5(7Z,10Z,13Z,16Z,19Z)/20:2(11Z,14Z)) (SMP15794); Phosphatidylethanolamine Biosynthesis PE(22:5(7Z,10Z,13Z,16Z,19Z)/20:3(5Z,8Z,11Z)) (SMP15795); Phosphatidylethanolamine Biosynthesis PE(22:5(7Z,10Z,13Z,16Z,19Z)/20:3(8Z,11Z,14Z)) (SMP15796); Phosphatidylethanolamine Biosynthesis PE(22:5(7Z,10Z,13Z,16Z,19Z)/20:4(5Z,8Z,11Z,14Z)) (SMP15797); Phosphatidylethanolamine Biosynthesis PE(22:5(7Z,10Z,13Z,16Z,19Z)/20:4(8Z,11Z,14Z,17Z)) (SMP15798); Phosphatidylethanolamine Biosynthesis PE(22:5(7Z,10Z,13Z,16Z,19Z)/20:5(5Z,8Z,11Z,14Z,17Z)) (SMP15799); Phosphatidylethanolamine Biosynthesis PE(22:5(7Z,10Z,13Z,16Z,19Z)/22:0) (SMP15800); Phosphatidylethanolamine Biosynthesis PE(22:5(7Z,10Z,13Z,16Z,19Z)/22:1(13Z)) (SMP15801); Phosphatidylethanolamine Biosynthesis PE(22:5(7Z,10Z,13Z,16Z,19Z)/22:2(13Z,16Z)) (SMP15802); Phosphatidylethanolamine Biosynthesis PE(22:5(7Z,10Z,13Z,16Z,19Z)/22:4(7Z,10Z,13Z,16Z)) (SMP15803); Phosphatidylethanolamine Biosynthesis PE(22:5(7Z,10Z,13Z,16Z,19Z)/22:5(4Z,7Z,10Z,13Z,16Z)) (SMP15804); Phosphatidylethanolamine Biosynthesis PE(22:5(7Z,10Z,13Z,16Z,19Z)/22:5(7Z,10Z,13Z,16Z,19Z)) (SMP15805); Phosphatidylethanolamine Biosynthesis PE(22:5(7Z,10Z,13Z,16Z,19Z)/22:6(4Z,7Z,10Z,13Z,16Z,19Z)) (SMP15806); Phosphatidylethanolamine Biosynthesis PE(22:5(7Z,10Z,13Z,16Z,19Z)/24:0) (SMP15807); Phosphatidylethanolamine Biosynthesis PE(22:5(7Z,10Z,13Z,16Z,19Z)/24:1(15Z)) (SMP15808); Phosphatidylethanolamine Biosynthesis PE(22:6(4Z,7Z,10Z,13Z,16Z,19Z)/14:0) (SMP15809); Phosphatidylethanolamine Biosynthesis PE(22:6(4Z,7Z,10Z,13Z,16Z,19Z)/14:1(9Z)) (SMP15810); Phosphatidylethanolamine Biosynthesis PE(22:6(4Z,7Z,10Z,13Z,16Z,19Z)/15:0) (SMP15811); Phosphatidylethanolamine Biosynthesis PE(22:6(4Z,7Z,10Z,13Z,16Z,19Z)/16:0) (SMP15812); Phosphatidylethanolamine Biosynthesis PE(22:6(4Z,7Z,10Z,13Z,16Z,19Z)/16:1(9Z)) (SMP15813); Phosphatidylethanolamine Biosynthesis PE(22:6(4Z,7Z,10Z,13Z,16Z,19Z)/18:0) (SMP15814); Phosphatidylethanolamine Biosynthesis PE(22:6(4Z,7Z,10Z,13Z,16Z,19Z)/18:1(11Z)) (SMP15815); Phosphatidylethanolamine Biosynthesis PE(22:6(4Z,7Z,10Z,13Z,16Z,19Z)/18:1(9Z)) (SMP15816); Phosphatidylethanolamine Biosynthesis PE(22:6(4Z,7Z,10Z,13Z,16Z,19Z)/18:2(9Z,12Z)) (SMP15817); Phosphatidylethanolamine Biosynthesis PE(22:6(4Z,7Z,10Z,13Z,16Z,19Z)/18:3(6Z,9Z,12Z)) (SMP15818); Phosphatidylethanolamine Biosynthesis PE(22:6(4Z,7Z,10Z,13Z,16Z,19Z)/18:3(9Z,12Z,15Z)) (SMP15819); Phosphatidylethanolamine Biosynthesis PE(22:6(4Z,7Z,10Z,13Z,16Z,19Z)/18:4(6Z,9Z,12Z,15Z)) (SMP15820); Phosphatidylethanolamine Biosynthesis PE(22:6(4Z,7Z,10Z,13Z,16Z,19Z)/20:0) (SMP15821); Phosphatidylethanolamine Biosynthesis PE(22:6(4Z,7Z,10Z,13Z,16Z,19Z)/20:1(11Z)) (SMP15822); Phosphatidylethanolamine Biosynthesis PE(22:6(4Z,7Z,10Z,13Z,16Z,19Z)/20:2(11Z,14Z)) (SMP15823); Phosphatidylethanolamine Biosynthesis PE(22:6(4Z,7Z,10Z,13Z,16Z,19Z)/20:3(5Z,8Z,11Z)) (SMP15824); Phosphatidylethanolamine Biosynthesis PE(22:6(4Z,7Z,10Z,13Z,16Z,19Z)/20:3(8Z,11Z,14Z)) (SMP15825); Phosphatidylethanolamine Biosynthesis PE(22:6(4Z,7Z,10Z,13Z,16Z,19Z)/20:4(5Z,8Z,11Z,14Z)) (SMP15826); Phosphatidylethanolamine Biosynthesis PE(22:6(4Z,7Z,10Z,13Z,16Z,19Z)/20:4(8Z,11Z,14Z,17Z)) (SMP15827); Phosphatidylethanolamine Biosynthesis PE(22:6(4Z,7Z,10Z,13Z,16Z,19Z)/20:5(5Z,8Z,11Z,14Z,17Z)) (SMP15828); Phosphatidylethanolamine Biosynthesis PE(22:6(4Z,7Z,10Z,13Z,16Z,19Z)/22:0) (SMP15829); Phosphatidylethanolamine Biosynthesis PE(22:6(4Z,7Z,10Z,13Z,16Z,19Z)/22:1(13Z)) (SMP15830); Phosphatidylethanolamine Biosynthesis PE(22:6(4Z,7Z,10Z,13Z,16Z,19Z)/22:2(13Z,16Z)) (SMP15831); Phosphatidylethanolamine Biosynthesis PE(22:6(4Z,7Z,10Z,13Z,16Z,19Z)/22:4(7Z,10Z,13Z,16Z)) (SMP15832); Phosphatidylethanolamine Biosynthesis PE(22:6(4Z,7Z,10Z,13Z,16Z,19Z)/22:5(4Z,7Z,10Z,13Z,16Z)) (SMP15833); Phosphatidylethanolamine Biosynthesis PE(22:6(4Z,7Z,10Z,13Z,16Z,19Z)/22:5(7Z,10Z,13Z,16Z,19Z)) (SMP15834); Phosphatidylethanolamine Biosynthesis PE(22:6(4Z,7Z,10Z,13Z,16Z,19Z)/22:6(4Z,7Z,10Z,13Z,16Z,19Z)) (SMP15835); Phosphatidylethanolamine Biosynthesis PE(22:6(4Z,7Z,10Z,13Z,16Z,19Z)/24:0) (SMP15836); Phosphatidylethanolamine Biosynthesis PE(22:6(4Z,7Z,10Z,13Z,16Z,19Z)/24:1(15Z)) (SMP15837); Phosphatidylethanolamine Biosynthesis PE(24:0/14:0) (SMP15838); Phosphatidylethanolamine Biosynthesis PE(24:0/14:1(9Z)) (SMP15839); Phosphatidylethanolamine Biosynthesis PE(24:0/15:0) (SMP15840); Phosphatidylethanolamine Biosynthesis PE(24:0/16:0) (SMP15841); Phosphatidylethanolamine Biosynthesis PE(24:0/16:1(9Z)) (SMP15842); Phosphatidylethanolamine Biosynthesis PE(24:0/18:0) (SMP15843); Phosphatidylethanolamine Biosynthesis PE(24:0/18:1(11Z)) (SMP15844); Phosphatidylethanolamine Biosynthesis PE(24:0/18:1(9Z)) (SMP15845); Phosphatidylethanolamine Biosynthesis PE(24:0/18:2(9Z,12Z)) (SMP15846); Phosphatidylethanolamine Biosynthesis PE(24:0/18:3(6Z,9Z,12Z)) (SMP15847); Phosphatidylethanolamine Biosynthesis PE(24:0/18:3(9Z,12Z,15Z)) (SMP15848); Phosphatidylethanolamine Biosynthesis PE(24:0/18:4(6Z,9Z,12Z,15Z)) (SMP15849); Phosphatidylethanolamine Biosynthesis PE(24:0/20:0) (SMP15850); Phosphatidylethanolamine Biosynthesis PE(24:0/20:1(11Z)) (SMP15851); Phosphatidylethanolamine Biosynthesis PE(24:0/20:2(11Z,14Z)) (SMP15852); Phosphatidylethanolamine Biosynthesis PE(24:0/20:3(5Z,8Z,11Z)) (SMP15853); Phosphatidylethanolamine Biosynthesis PE(24:0/20:3(8Z,11Z,14Z)) (SMP15854); Phosphatidylethanolamine Biosynthesis PE(24:0/20:4(5Z,8Z,11Z,14Z)) (SMP15855); Phosphatidylethanolamine Biosynthesis PE(24:0/20:4(8Z,11Z,14Z,17Z)) (SMP15856); Phosphatidylethanolamine Biosynthesis PE(24:0/20:5(5Z,8Z,11Z,14Z,17Z)) (SMP15857); Phosphatidylethanolamine Biosynthesis PE(24:0/22:0) (SMP15858); Phosphatidylethanolamine Biosynthesis PE(24:0/22:1(13Z)) (SMP15859); Phosphatidylethanolamine Biosynthesis PE(24:0/22:2(13Z,16Z)) (SMP15860); Phosphatidylethanolamine Biosynthesis PE(24:0/22:4(7Z,10Z,13Z,16Z)) (SMP15861); Phosphatidylethanolamine Biosynthesis PE(24:0/22:5(4Z,7Z,10Z,13Z,16Z)) (SMP15862); Phosphatidylethanolamine Biosynthesis PE(24:0/22:5(7Z,10Z,13Z,16Z,19Z)) (SMP15863); Phosphatidylethanolamine Biosynthesis PE(24:0/22:6(4Z,7Z,10Z,13Z,16Z,19Z)) (SMP15864); Phosphatidylethanolamine Biosynthesis PE(24:0/24:0) (SMP15865); Phosphatidylethanolamine Biosynthesis PE(24:0/24:1(15Z)) (SMP15866); Phosphatidylethanolamine Biosynthesis PE(24:1(15Z)/14:0) (SMP15867); Phosphatidylethanolamine Biosynthesis PE(24:1(15Z)/14:1(9Z)) (SMP15868); Phosphatidylethanolamine Biosynthesis PE(24:1(15Z)/15:0) (SMP15869); Phosphatidylethanolamine Biosynthesis PE(24:1(15Z)/16:0) (SMP15870); Phosphatidylethanolamine Biosynthesis PE(24:1(15Z)/16:1(9Z)) (SMP15871); Phosphatidylethanolamine Biosynthesis PE(24:1(15Z)/18:0) (SMP15872); Phosphatidylethanolamine Biosynthesis PE(24:1(15Z)/18:1(11Z)) (SMP15873); Phosphatidylethanolamine Biosynthesis PE(24:1(15Z)/18:1(9Z)) (SMP15874); Phosphatidylethanolamine Biosynthesis PE(24:1(15Z)/18:2(9Z,12Z)) (SMP15875); Phosphatidylethanolamine Biosynthesis PE(24:1(15Z)/18:3(6Z,9Z,12Z)) (SMP15876); Phosphatidylethanolamine Biosynthesis PE(24:1(15Z)/18:3(9Z,12Z,15Z)) (SMP15877); Phosphatidylethanolamine Biosynthesis PE(24:1(15Z)/18:4(6Z,9Z,12Z,15Z)) (SMP15878)